One subsystem of model_modified (SysBioChalmers/EnzymeConstrained_humanModels), a genome-scale metabolic model of Homo sapiens: 19 reactions and 19 genes.

- AMP + phytanoyl-CoA + PPi <=> ATP + CoA + phytanic acid in the peroxisome. HMR_3482 (EC 6.2.1.24), encoded by SLC27A2. PMID 11356164, 10198260.
- AKG + O2 + phytanoyl-CoA => 2-hydroxyphytanoyl-CoA + CO2 + succinate in the peroxisome. HMR_3484 (EC 1.14.11.18), encoded by PHYH. PMID 8954107, 16186124, 11555634.
- 2-hydroxyphytanoyl-CoA => 2(S)-pristanal + formyl-CoA in the peroxisome. HMR_3486 (EC 4.1.-.-), encoded by HACL1. PMID 10468558, 9166898.
- 2(S)-pristanal + H2O + NAD+ => (2R,6S,10S)-pristanate + 2 H+ + NADH in the peroxisome. HMR_3488 (EC 1.14.11.18), encoded by PHYH. PMID 9662422, 11356164.
- (2R,6S,10S)-pristanate + ATP + CoA <=> (2S)-pristanoyl-CoA + AMP + PPi in the peroxisome. HMR_3489 (EC 6.2.1.3), encoded by ACSL4 or ACOT2 or ACSL3 or ACSL1 or ACOT4 or ACSL5. PMID 11356164.
- (2R)-pristanoyl-CoA <=> (2S)-pristanoyl-CoA in the peroxisome. Alpha-Methylacyl Coenzyme A Racemase (EC 5.1.99.4), encoded by AMACR. PMID 11060344, 11060359, 7649182.
- (2S)-pristanoyl-CoA + O2 => H2O2 + trans-2,3-dehydropristanoyl-CoA in the peroxisome. HMR_3498 (EC 1.3.3.6), encoded by ACOX3 or ACOX1. PMID 11356164, 9271077, 8387517, 8943006, 15599942.
- H2O + trans-2,3-dehydropristanoyl-CoA => 3-hydroxypristanoyl-CoA in the peroxisome. HMR_3501 (EC 4.2.1.17), encoded by HADHA and EHHADH and ECI1 and ECI2. PMID 11060359, 16385454, 8902629, 9089413.
- 3-hydroxypristanoyl-CoA + NAD+ => 3-ketopristanoyl-CoA + H+ + NADH in the peroxisome. HMR_3503 (EC 1.1.1.35, 1.1.1.211), encoded by ACAA1 and EHHADH and HSD17B4. PMID 11060359, 16385454, 8902629, 9089413.
- 3-ketopristanoyl-CoA + CoA => 4,8,12-trimethyltridecanoyl-CoA + propanoyl-CoA in the peroxisome. 4, 8, 12-Trimethyltridecanoyl Coenzyme A:Propanoyl Coenzyme A C2-4, 8, 12-Trimethyltridecanoyltransferase (EC 2.3.1.154), encoded by ACAA1 and MYO5B. PMID 10706581, 16685654.
- 4,8,12-trimethyltridecanoyl-CoA + O2 => (4R,8R,12R)-trimethyl-(2E)-tridecenoyl-CoA + H2O2 in the peroxisome. HMR_3506 (EC 1.3.3.6), encoded by ACOX3 or ACOX1. PMID 11356164, 9271077, 9469587.
- (4R,8R,12R)-trimethyl-(2E)-tridecenoyl-CoA + H2O => 3(R)-hydroxy-(4R,8R,12R)-trimethyl-tridecanoyl-CoA in the peroxisome. HMR_3508 (EC 4.2.1.17), encoded by HADHA and EHHADH and ECI1 and ECI2. PMID 11060359.
- 3(R)-hydroxy-(4R,8R,12R)-trimethyl-tridecanoyl-CoA + NAD+ => 3-oxo-(4R,8R,12R)-trimethyl-tridecanoyl-CoA + H+ + NADH in the peroxisome. HMR_3509 (EC 1.1.1.35, 1.1.1.211), encoded by ACAA1 and EHHADH and HSD17B4. PMID 11060359.
- 3-oxo-(4R,8R,12R)-trimethyl-tridecanoyl-CoA + CoA => (2R,6R,10R)-trimethyl-hendecanoyl-CoA + acetyl-CoA in the peroxisome. HMR_3510 (EC 2.3.1.16), encoded by ACAA1 and MYO5B. PMID 11060359.
- (2R,6R,10R)-trimethyl-hendecanoyl-CoA => (2S,6R,10R)-trimethyl-hendecanoyl-CoA in the peroxisome. HMR_3511 (EC 5.1.99.4), encoded by AMACR. PMID 11060359.
- (2S,6R,10R)-trimethyl-hendecanoyl-CoA + O2 => (2S,6R,10R)-trimethyl-(2E)-hendecenoyl-CoA + H2O2 in the peroxisome. HMR_3512 (EC 1.3.3.6), encoded by ACOX3 or ACOX1. PMID 11356164, 9271077.
- (2S,6R,10R)-trimethyl-(2E)-hendecenoyl-CoA + H2O => 3(R)-hydroxy-(2S,6R,10)-trimethyl-hendecanoyl-CoA in the peroxisome. HMR_3513 (EC 4.2.1.17), encoded by HADHA and EHHADH and ECI1 and ECI2. PMID 11060359.
- 3(R)-hydroxy-(2S,6R,10)-trimethyl-hendecanoyl-CoA + NAD+ => 3-oxo-(2S,6R,10R)-trimethyl-hendecanoyl-CoA + H+ + NADH in the peroxisome. HMR_3514 (EC 1.1.1.35, 1.1.1.211), encoded by ACAA1 and EHHADH and HSD17B4. PMID 11060359.
- 3-oxo-(2S,6R,10R)-trimethyl-hendecanoyl-CoA + CoA => 4(R),8-dimethyl-nonanoyl-CoA + propanoyl-CoA in the peroxisome. HMR_3515 (EC 2.3.1.154), encoded by ACAA1 and MYO5B. PMID 11060359.

Subsystem: Beta oxidation of phytanic acid (peroxisomal)